Vitamin B6 metabolism in Clostridium sp DL VIII
Subsystem of AGORA2 Clostridium sp DL VIII, a genome-scale metabolic model of Clostridium sp DL VIII, version 2.01. It holds 7 reactions and 6 genes.

- D-Erythrose 4-phosphate + H2O + NAD+ <=> 4-Phospho-D-erythronate + 2 H+ + NADH in the cytosol. Erythrose 4-phosphate dehydrogenase (EC 1.2.1.72), encoded by CDLVIII_RS26095.
- Glyceraldehyde 3-phosphate + L-glutamine + D-ribulose 5-phosphate(2-) => L-glutamate + 3 H2O + H+ + phosphate + Pyridoxal 5-phosphate in the cytosol. Pyridoxine biosynthesis glutamine amidotransferase (EC 2.4.2.-), encoded by CDLVIII_RS00670 or CDLVIII_RS00675.
- L-glutamate + 2-Oxo-3-hydroxy-4-phosphobutanoate <=> 2-Oxoglutarate + O-Phospho-4-hydroxy-L-threonine in the cytosol. O-Phospho-4-hydroxy-L-threonine:2-oxoglutarate aminotransferase (EC 2.6.1.52), encoded by CDLVIII_RS01670.
- H2O + O-Phospho-4-hydroxy-L-threonine => 4-Hydroxy-L-threonine + phosphate in the cytosol. 4-Hydroxy-L-threonine synthase (EC 4.2.3.1), encoded by CDLVIII_RS11025.
- ATP + Pyridoxamine => ADP + H+ + Pyridoxamine 5-phosphate in the cytosol. Pyridoxamine Kinase (EC 2.7.1.35), encoded by CDLVIII_RS17510.
- ATP + Pyridoxal => ADP + H+ + Pyridoxal 5-phosphate in the cytosol. Pyridoxal Kinase (EC 2.7.1.35), encoded by CDLVIII_RS17510.
- ATP + Pyridoxine => ADP + H+ + Pyridoxine 5-phosphate in the cytosol. Pyridoxine Kinase (EC 2.7.1.35), encoded by CDLVIII_RS17510.

Genes: CDLVIII_RS11025, CDLVIII_RS26095, CDLVIII_RS01670, CDLVIII_RS00670, CDLVIII_RS00675, CDLVIII_RS17510